Polyprenyl Metabolism in an organism or community that the file does not name
Subsystem of SRR9274708.asm1 (Gibbons-Lab/2021_microbiome_course_data), a genome-scale metabolic model of an organism or community that the file does not name. It holds 8 reactions and 3 genes.
The model file names no subsystems; reactions are grouped by the subsystem or pathway that their identifiers have in BiGG, VMH, KEGG or MetaCyc, so a group may be only a fragment of its pathway.

1. HMEDS
   2-C-methyl-D-erythritol 2,4-cyclodiphosphate + 2 Reduced ferredoxin → 2 Oxidized ferredoxin + H2O + Hmbpp c  (cytosol)
   Genes: k141_23_63

2. HMEDR
   2 H+ + Hmbpp c + NADH → H2O + Isopentenyl diphosphate + NAD+  (cytosol)
   Genes: k141_4_72

3. DCPDPS
   Farnesyl diphosphate + 7 Isopentenyl diphosphate → (E,E,E,E,E,E,E,Z,Z) Decaprenyl diphosphate + 7 Diphosphate  (cytosol)

4. UDPDPS2
   (E,E,E,E,E,E,E,Z,Z) Decaprenyl diphosphate + Isopentenyl diphosphate + H+ → Diphosphate + Undecaprenyl diphosphate  (cytosol)
   Genes: k141_23_66

5. Decaprenyl synthase (DPPS), EC 2.5.1.91
   Farnesyl diphosphate + 7 Isopentenyl diphosphate → All trans Decaprenyl diphosphate + 7 Diphosphate  (cytosol)
   Genes: k141_23_66

6. Undecaprenyl-diphosphate synthase (UDPDPS)
   All trans Decaprenyl diphosphate + Isopentenyl diphosphate + H+ → Diphosphate + Undecaprenyl diphosphate  (cytosol)
   Genes: k141_23_66

7. IPDPUDCT
   Geranylgeranyl diphosphate + 7 Isopentenyl diphosphate + H+ → 7 Diphosphate + Undecaprenyl diphosphate  (cytosol)
   Genes: k141_23_66

8. 2C-methyl-D-erythritol 2,4 cyclodiphosphate dehydratase (MECDPDH)
   2-C-methyl-D-erythritol 2,4-cyclodiphosphate + H+ → 1-hydroxy-2-methyl-2-(E)-butenyl 4-diphosphate + H2O  (cytosol)
   Genes: k141_23_63